A KEGG organism pathway
Organism: Anopheles maculipalpis (Eukaryotes > Animals > Insects > Diptera)
Projected from a reference pathway through KEGG orthologs, so not all of it need apply to this organism.
Only part of this genome's gene assignments is listed here.

Reaction sequence 1
1. beta-D-Glucose 6-phosphate => D-Glucono-1,5-lactone 6-phosphate. beta-D-Glucose 6-phosphate + NADP+ <=> D-Glucono-1,5-lactone 6-phosphate + NADPH + H+ (R02736, EC 1.1.1.363, 1.1.1.49). Catalysed by glucose-6-phosphate 1-dehydrogenase: Zw (126556041). Alternatively: beta-D-Glucose 6-phosphate + NAD+ <=> D-Glucono-1,5-lactone 6-phosphate + NADH + H+ (R10907, EC 1.1.1.363). Catalysed by glucose-6-phosphate 1-dehydrogenase: Zw.
2. D-Glucono-1,5-lactone 6-phosphate => 6-Phospho-D-gluconate. D-Glucono-1,5-lactone 6-phosphate + H2O <=> 6-Phospho-D-gluconate (R02035, EC 3.1.1.31). Catalysed by 6-phosphogluconolactonase: 126568447.
3. 6-Phospho-D-gluconate => D-Ribulose 5-phosphate. 6-Phospho-D-gluconate + NADP+ <=> D-Ribulose 5-phosphate + CO2 + NADPH + H+ (R01528, EC 1.1.1.44). Catalysed by 6-phosphogluconate dehydrogenase: Pgd (126557892). Alternatively: 6-Phospho-D-gluconate + NAD+ <=> D-Ribulose 5-phosphate + CO2 + NADH + H+ (R10221, EC 1.1.1.343). Catalysed by 6-phosphogluconate dehydrogenase: Pgd.
4. D-Ribulose 5-phosphate <=> D-Xylulose 5-phosphate (R01529, EC 5.1.3.1). Catalysed by ribulose-phosphate 3-epimerase: Rpe (126560809).
5. From the product of step 3: D-Ribulose 5-phosphate <=> D-Ribose 5-phosphate. D-Ribose 5-phosphate <=> D-Ribulose 5-phosphate (R01056, EC 5.3.1.6). Catalysed by ribose 5-phosphate isomerase A: Rpi (126568425).
6. D-Ribose 5-phosphate + D-Xylulose 5-phosphate <=> Sedoheptulose 7-phosphate + D-Glyceraldehyde 3-phosphate. Sedoheptulose 7-phosphate + D-Glyceraldehyde 3-phosphate <=> D-Ribose 5-phosphate + D-Xylulose 5-phosphate (R01641, EC 2.2.1.1). Catalysed by transketolase: 126567996.
7. Sedoheptulose 7-phosphate + D-Glyceraldehyde 3-phosphate <=> D-Erythrose 4-phosphate + D-Fructose 6-phosphate (R08575, EC 2.2.1.2). Catalysed by transaldolase: Taldo (126556196).
8. D-Erythrose 4-phosphate + D-Xylulose 5-phosphate <=> D-Fructose 6-phosphate + D-Glyceraldehyde 3-phosphate. D-Fructose 6-phosphate + D-Glyceraldehyde 3-phosphate <=> D-Erythrose 4-phosphate + D-Xylulose 5-phosphate (R01067, EC 2.2.1.1). Catalysed by transketolase: 126567996.
9. D-Fructose 6-phosphate <=> alpha-D-Glucose 6-phosphate. alpha-D-Glucose 6-phosphate <=> D-Fructose 6-phosphate (R13199, EC 5.3.1.9). Catalysed by glucose-6-phosphate isomerase: Pgi (126568079).
10. alpha-D-Glucose 6-phosphate <=> beta-D-Glucose 6-phosphate (R02739, EC 5.3.1.9). Catalysed by glucose-6-phosphate isomerase: Pgi.

Reaction sequence 2
1. alpha-D-Glucose => alpha-D-Glucose 6-phosphate. ATP + alpha-D-Glucose <=> ADP + alpha-D-Glucose 6-phosphate (R01786, EC 2.7.1.1). Catalysed by hexokinase: Hex-A (126568173). Alternatively: alpha-D-Glucose + ADP <=> alpha-D-Glucose 6-phosphate + AMP (R09085, EC 2.7.1.147). Catalysed by ADP-dependent glucokinase: 126562109.
2. alpha-D-Glucose 6-phosphate <=> D-Fructose 6-phosphate. Reaction R13199 (Pgi), as in step 9 of reaction sequence 1.
3. D-Fructose 6-phosphate => D-Fructose 1,6-bisphosphate. ATP + D-Fructose 6-phosphate <=> ADP + D-Fructose 1,6-bisphosphate (R00756, EC 2.7.1.11). Catalysed by 6-phosphofructokinase 1: Pfk (126561673).
4. D-Fructose 1,6-bisphosphate <=> Glycerone phosphate + D-Glyceraldehyde 3-phosphate (R01068, EC 4.1.2.13). Catalysed by fructose-bisphosphate aldolase, class I: Ald1 (126558375).
5. Glycerone phosphate <=> D-Glyceraldehyde 3-phosphate. D-Glyceraldehyde 3-phosphate <=> Glycerone phosphate (R01015, EC 5.3.1.1). Catalysed by triosephosphate isomerase (TIM): Tpi (126558887).
6. D-Glyceraldehyde 3-phosphate <=> 3-Phospho-D-glyceroyl phosphate. D-Glyceraldehyde 3-phosphate + Orthophosphate + NAD+ <=> 3-Phospho-D-glyceroyl phosphate + NADH + H+ (R01061, EC 1.2.1.12). Catalysed by glyceraldehyde 3-phosphate dehydrogenase (phosphorylating): 126565016.
7. 3-Phospho-D-glyceroyl phosphate <=> 3-Phospho-D-glycerate. ATP + 3-Phospho-D-glycerate <=> ADP + 3-Phospho-D-glyceroyl phosphate (R01512, EC 2.7.2.3). Catalysed by phosphoglycerate kinase: Pgk (126564763).
8. 3-Phospho-D-glycerate <=> 2-Phospho-D-glycerate. 2-Phospho-D-glycerate <=> 3-Phospho-D-glycerate (R01518, EC 5.4.2.11). Catalysed by 2,3-bisphosphoglycerate-dependent phosphoglycerate mutase: 126558844, 126558846.
9. 2-Phospho-D-glycerate <=> Phosphoenolpyruvate. 2-Phospho-D-glycerate <=> Phosphoenolpyruvate + H2O (R00658, EC 4.2.1.11). Catalysed by enolase 1/2/3: Eno (126564716).
10. Phosphoenolpyruvate => Pyruvate. ATP + Pyruvate <=> ADP + Phosphoenolpyruvate (R00200, EC 2.7.1.40). Catalysed by pyruvate kinase: 126557705.

Reaction sequence 3
1. Acetyl-CoA + Oxaloacetate <=> Citrate. Citrate + CoA <=> Acetyl-CoA + H2O + Oxaloacetate (R00351, EC 2.3.3.1). Catalysed by citrate synthase: kdn (126568195).
2. Citrate => Isocitrate. Citrate <=> cis-Aconitate + H2O (R01325, EC 4.2.1.3). Catalysed by aconitate hydratase: 126561579, 126564142. Then: Isocitrate <=> cis-Aconitate + H2O (R01900, EC 4.2.1.3). Catalysed by aconitate hydratase: 126561579, 126564142. Alternatively: Citrate <=> Isocitrate (R01324, EC 4.2.1.3). Catalysed by aconitate hydratase: 126561579, 126564142.
3. Isocitrate => 2-Oxoglutarate. Isocitrate + NADP+ <=> Oxalosuccinate + NADPH + H+ (R01899, EC 1.1.1.42). Catalysed by isocitrate dehydrogenase: 126558009, Idh (126562363). Then: Oxalosuccinate <=> 2-Oxoglutarate + CO2 (R00268, EC 1.1.1.42). Catalysed by isocitrate dehydrogenase: 126558009, Idh. Alternatively: Isocitrate + NADP+ <=> 2-Oxoglutarate + CO2 + NADPH + H+ (R00267, EC 1.1.1.42). Catalysed by isocitrate dehydrogenase: 126558009, Idh. Alternatively: Isocitrate + NAD+ <=> 2-Oxoglutarate + CO2 + NADH + H+ (R00709, EC 1.1.1.41). Catalysed by isocitrate dehydrogenase (NAD+): Idh3g (126558244), Idh3a (126558427), Idh3b (126564881).
4. 2-Oxoglutarate + Enzyme N6-(lipoyl)lysine => [Dihydrolipoyllysine-residue succinyltransferase] S-succinyldihydrolipoyllysine. 2-Oxoglutarate + Thiamin diphosphate <=> 3-Carboxy-1-hydroxypropyl-ThPP + CO2 (R00621, EC 1.2.4.2). Catalysed by 2-oxoglutarate dehydrogenase E1 component: Nc73EF (126561502). Then: 3-Carboxy-1-hydroxypropyl-ThPP + Enzyme N6-(lipoyl)lysine <=> [Dihydrolipoyllysine-residue succinyltransferase] S-succinyldihydrolipoyllysine + Thiamin diphosphate (R03316, EC 1.2.4.2). Catalysed by 2-oxoglutarate dehydrogenase E1 component: Nc73EF. Alternatively: 2-Oxoglutarate + Enzyme N6-(lipoyl)lysine <=> [Dihydrolipoyllysine-residue succinyltransferase] S-succinyldihydrolipoyllysine + CO2 (R01700, EC 1.2.4.2). Catalysed by 2-oxoglutarate dehydrogenase E1 component: Nc73EF.
5. [Dihydrolipoyllysine-residue succinyltransferase] S-succinyldihydrolipoyllysine => Succinyl-CoA + Enzyme N6-(dihydrolipoyl)lysine. Succinyl-CoA + Enzyme N6-(dihydrolipoyl)lysine <=> CoA + [Dihydrolipoyllysine-residue succinyltransferase] S-succinyldihydrolipoyllysine (R02570, EC 2.3.1.61). Catalysed by 2-oxoglutarate dehydrogenase E2 component (dihydrolipoamide succinyltransferase): 126557861.
6. Enzyme N6-(dihydrolipoyl)lysine => Enzyme N6-(lipoyl)lysine. Enzyme N6-(dihydrolipoyl)lysine + NAD+ <=> Enzyme N6-(lipoyl)lysine + NADH + H+ (R07618, EC 1.8.1.4). Catalysed by dihydrolipoyl dehydrogenase: 126568145.
7. Succinyl-CoA <=> Succinate. GTP + Succinate + CoA <=> GDP + Orthophosphate + Succinyl-CoA (R00432, EC 6.2.1.4). Catalysed by succinyl-CoA synthetase alpha subunit: 126558536; succinyl-CoA synthetase beta subunit: ScsbetaG (126558126), ScsbetaA (126562259). Alternatively: ITP + Succinate + CoA <=> IDP + Orthophosphate + Succinyl-CoA (R00727, EC 6.2.1.4). Catalysed by succinyl-CoA synthetase alpha subunit: 126558536; succinyl-CoA synthetase beta subunit: ScsbetaG, ScsbetaA.
8. Succinate <=> Fumarate. Quinone + Succinate <=> Hydroquinone + Fumarate (R02164, EC 1.3.5.1). Catalysed by succinate dehydrogenase (ubiquinone) flavoprotein subunit: 126555993; succinate dehydrogenase (ubiquinone) iron-sulfur subunit: SdhB (126562731); succinate dehydrogenase (ubiquinone) cytochrome b560 subunit: 126556348; succinate dehydrogenase (ubiquinone) membrane anchor subunit: SdhD (126561015).
9. Fumarate <=> (S)-Malate. (S)-Malate <=> Fumarate + H2O (R01082, EC 4.2.1.2). Catalysed by fumarate hydratase, class II: 126557814.
10. (S)-Malate <=> Oxaloacetate. (S)-Malate + NAD+ <=> Oxaloacetate + NADH + H+ (R00342, EC 1.1.1.37). Catalysed by malate dehydrogenase: Mdh1 (126565006); malate dehydrogenase: Mdh2 (126558498).

Reaction sequence 4
1. Propanoyl-CoA => Propenoyl-CoA. Electron-transferring flavoprotein + Propanoyl-CoA <=> Reduced electron-transferring flavoprotein + Propenoyl-CoA (R04432, EC 1.3.8.1). Catalysed by butyryl-CoA dehydrogenase: Arc42 (126558347), 126564788. Alternatively: Propanoyl-CoA + Oxygen <=> Propenoyl-CoA + Hydrogen peroxide (R12356, EC 1.3.3.6). Catalysed by acyl-CoA oxidase: 126555988, 126556504, Acox3 (126564136), 126564226, 126567954.
2. Propenoyl-CoA => 3-Hydroxypropionyl-CoA. 3-Hydroxypropionyl-CoA <=> Propenoyl-CoA + H2O (R03045, EC 4.2.1.17). Catalysed by enoyl-CoA hydratase: Echs1 (126556240).
3. 3-Hydroxypropionyl-CoA => 3-Hydroxypropanoate. 3-Hydroxypropanoate + CoA <=> 3-Hydroxypropionyl-CoA + H2O (R03158, EC 3.1.2.4). Catalysed by 3-hydroxyisobutyryl-CoA hydrolase: Hibch (126558268).
4. 3-Hydroxypropanoate => 3-Oxopropanoate. 3-Hydroxypropanoate + NAD+ <=> 3-Oxopropanoate + NADH + H+ (R01608, EC 1.1.1.59). Catalysed by 3-hydroxyisobutyrate/3-hydroxypropionate dehydrogenase: 126562588.
5. 3-Oxopropanoate => Acetyl-CoA. 3-Oxopropanoate + CoA + NAD+ <=> Acetyl-CoA + CO2 + NADH + H+ (R00705, EC 1.2.1.18, 1.2.1.27). Catalysed by malonate-semialdehyde dehydrogenase (acetylating) / methylmalonate-semialdehyde dehydrogenase: 126557736. Alternatively: 3-Oxopropanoate + CoA + NADP+ <=> Acetyl-CoA + CO2 + NADPH + H+ (R00706, EC 1.2.1.18). Catalysed by malonate-semialdehyde dehydrogenase (acetylating) / methylmalonate-semialdehyde dehydrogenase: 126557736.

Reaction sequence 5
1. Glycine + Lipoylprotein <=> [Protein]-S8-aminomethyldihydrolipoyllysine + CO2 (R03425, EC 1.4.4.2). Catalysed by glycine cleavage system P protein (glycine dehydrogenase): 126556924.
2. [Protein]-S8-aminomethyldihydrolipoyllysine + Tetrahydrofolate <=> Dihydrolipoylprotein + 5,10-Methylenetetrahydrofolate + Ammonia (R04125, EC 2.1.2.10). Catalysed by glycine cleavage system T protein (aminomethyltransferase): 126558155.
3. Dihydrolipoylprotein => Lipoylprotein. Dihydrolipoylprotein + NAD+ <=> Lipoylprotein + NADH + H+ (R03815, EC 1.8.1.4). Catalysed by dihydrolipoyl dehydrogenase: 126568145.
4. From the substrate of step 2: Glycine + Tetrahydrofolate => Ammonia + 5,10-Methylenetetrahydrofolate. Glycine + Tetrahydrofolate + NAD+ <=> 5,10-Methylenetetrahydrofolate + Ammonia + CO2 + NADH + H+ (R01221, EC 1.4.1.27). Catalysed by glycine cleavage system P protein (glycine dehydrogenase): 126556924; dihydrolipoyl dehydrogenase: 126568145; glycine cleavage system T protein (aminomethyltransferase): 126558155; glycine cleavage system H protein: ppl (126563179).

Reaction sequence 6
1. 3-Phospho-D-glycerate => 3-Phosphonooxypyruvate. 3-Phospho-D-glycerate + NAD+ <=> 3-Phosphonooxypyruvate + NADH + H+ (R01513, EC 1.1.1.95). Catalysed by D-3-phosphoglycerate dehydrogenase / 2-oxoglutarate reductase: 126564970.
2. 3-Phosphonooxypyruvate => O-Phospho-L-serine. O-Phospho-L-serine + 2-Oxoglutarate <=> 3-Phosphonooxypyruvate + L-Glutamate (R04173, EC 2.6.1.52). Catalysed by phosphoserine aminotransferase: 126558376.
3. O-Phospho-L-serine => L-Serine. O-Phospho-L-serine + H2O <=> L-Serine + Orthophosphate (R00582, EC 3.1.3.3). Catalysed by phosphoserine phosphatase: aay (126568378).

Reaction sequence 7 (genes listed for only part of it)
1. D-Ribulose 1,5-bisphosphate => 2-Phosphoglycolate + 3-Phospho-D-glycerate. Reaction R03140.
2. 2-Phosphoglycolate => Glycolate. 2-Phosphoglycolate + H2O <=> Glycolate + Orthophosphate (R01334, EC 3.1.3.18). Catalysed by phosphoglycolate phosphatase: 126556214.
3. Glycolate + Oxygen <=> Glyoxylate + Hydrogen peroxide (R00475, EC 1.1.3.15). Catalysed by (S)-2-hydroxy-acid oxidase: Hao (126556176), 126567360.
4. Hydrogen peroxide => Oxygen. 2 Hydrogen peroxide <=> Oxygen + 2 H2O (R00009, EC 1.11.1.6). Catalysed by catalase: 126562091.
5. From the product of step 3: Glyoxylate + L-Glutamate => 2-Oxoglutarate + Glycine. Glycine + 2-Oxoglutarate <=> Glyoxylate + L-Glutamate (R00372, EC 2.6.1.44). Catalysed by alanine-glyoxylate transaminase / (R)-3-amino-2-methylpropionate-pyruvate transaminase: 126568174; alanine-glyoxylate transaminase / serine-glyoxylate transaminase / serine-pyruvate transaminase: 126558231, Agxt (126558233).
- Alternative to step 5: Glyoxylate => Glycine. L-Alanine + Glyoxylate <=> Pyruvate + Glycine (R00369, EC 2.6.1.44). Catalysed by alanine-glyoxylate transaminase / (R)-3-amino-2-methylpropionate-pyruvate transaminase: 126568174; alanine-glyoxylate transaminase / serine-glyoxylate transaminase / serine-pyruvate transaminase: 126558231, Agxt.
6. Glycine => L-Serine. 5,10-Methylenetetrahydrofolate + Glycine + H2O <=> Tetrahydrofolate + L-Serine (R00945, EC 2.1.2.1). Catalysed by glycine hydroxymethyltransferase: Shmt (126556993).
7. L-Serine + Glyoxylate <=> Hydroxypyruvate + Glycine (R00588, EC 2.6.1.45). Catalysed by alanine-glyoxylate transaminase / serine-glyoxylate transaminase / serine-pyruvate transaminase: 126558231, Agxt.
8. Hydroxypyruvate => D-Glycerate. Reaction R01388 or R01392.
9. D-Glycerate => 3-Phospho-D-glycerate. Reaction R01514.
10. From the product of step 7: Glycine => Ammonia. Reaction R01221 (126556924, 126568145, 126558155, ppl), as in step 4 of reaction sequence 5.

Further reactions
- Crotonoyl-CoA <=> (S)-3-Hydroxybutanoyl-CoA. (S)-3-Hydroxybutanoyl-CoA <=> Crotonoyl-CoA + H2O (R03026, EC 4.2.1.17). Catalysed by enoyl-CoA hydratase: Echs1.
- Acetoacetyl-CoA <=> Acetyl-CoA. 2 Acetyl-CoA <=> CoA + Acetoacetyl-CoA (R00238, EC 2.3.1.9). Catalysed by acetyl-CoA C-acetyltransferase: Acat2 (126558235), Acat1 (126567451).
- D-Erythrose 4-phosphate + Glycerone phosphate => Sedoheptulose 1,7-bisphosphate. Sedoheptulose 1,7-bisphosphate <=> Glycerone phosphate + D-Erythrose 4-phosphate (R01829, EC 4.1.2.13). Catalysed by fructose-bisphosphate aldolase, class I: Ald1.
- Pyruvate => Oxaloacetate. ATP + Pyruvate + HCO3- <=> ADP + Orthophosphate + Oxaloacetate (R00344, EC 6.4.1.1). Catalysed by pyruvate carboxylase: PCB (126561444).
- D-Glycerate => 2-Phospho-D-glycerate. D-Glycerate + ATP <=> 2-Phospho-D-glycerate + ADP (R08572, EC 2.7.1.165). Catalysed by glycerate 2-kinase: 126564549.
- Oxaloacetate <=> L-Aspartate. L-Aspartate + 2-Oxoglutarate <=> Oxaloacetate + L-Glutamate (R00355, EC 2.6.1.1). Catalysed by aspartate aminotransferase, cytoplasmic: Got1 (126558194); aspartate aminotransferase, mitochondrial: Got2 (126564720).
- Pyruvate <=> L-Alanine. L-Alanine + 2-Oxoglutarate <=> Pyruvate + L-Glutamate (R00258, EC 2.6.1.2). Catalysed by alanine transaminase: 126557013.
- Acetate => Acetyl-CoA. ATP + Acetate + CoA <=> AMP + Diphosphate + Acetyl-CoA (R00235, EC 6.2.1.1). Catalysed by acetyl-CoA synthetase: AcCoAS (126561803).
- (S)-Malate <=> Pyruvate + CO2. (S)-Malate + NADP+ <=> Pyruvate + CO2 + NADPH + H+ (R00216, EC 1.1.1.40). Catalysed by malate dehydrogenase (oxaloacetate-decarboxylating)(NADP+): Men (126556142), Men-b (126557417).
- D-Ribose 5-phosphate <=> 5-Phospho-alpha-D-ribose 1-diphosphate. ATP + D-Ribose 5-phosphate <=> AMP + 5-Phospho-alpha-D-ribose 1-diphosphate (R01049, EC 2.7.6.1). Catalysed by ribose-phosphate pyrophosphokinase: Prps (126562331).
- 2-Oxoglutarate <=> L-Glutamate. L-Glutamate + NADP+ + H2O <=> 2-Oxoglutarate + Ammonia + NADPH + H+ (R00248, EC 1.4.1.3). Catalysed by glutamate dehydrogenase (NAD(P)+): Gdh (126557521), bb8 (126557735).
- Pyruvate => Acetyl-CoA. Pyruvate + CoA + NAD+ <=> Acetyl-CoA + CO2 + NADH + H+ (R00209, EC 1.2.1.104). Catalysed by pyruvate dehydrogenase E1 component subunit alpha: 126558220, 126562347; pyruvate dehydrogenase E1 component subunit beta: Pdhb (126556191); dihydrolipoyl dehydrogenase: 126568145; pyruvate dehydrogenase E2 component (dihydrolipoyllysine-residue acetyltransferase): muc (126564532).
- Butanoyl-CoA => Crotonoyl-CoA. Butanoyl-CoA + FAD <=> FADH2 + Crotonoyl-CoA (R01175, EC 1.3.3.6, 1.3.8.1). Catalysed by acyl-CoA oxidase: 126555988, 126556504, Acox3, 126564226, 126567954; butyryl-CoA dehydrogenase: Arc42, 126564788.
- 2-Oxoglutarate => Succinyl-CoA. 2-Oxoglutarate + CoA + NAD+ <=> Succinyl-CoA + CO2 + NADH + H+ (R08549, EC 1.2.1.105). Catalysed by 2-oxoglutarate dehydrogenase E1 component: Nc73EF; dihydrolipoyl dehydrogenase: 126568145; 2-oxoglutarate dehydrogenase E2 component (dihydrolipoamide succinyltransferase): 126557861.
- alpha-D-Glucose 6-phosphate <=> beta-D-Fructose 6-phosphate (R02740, EC 5.3.1.9). Catalysed by glucose-6-phosphate isomerase: Pgi.
- L-Serine => Ammonia + Pyruvate. L-Serine <=> Pyruvate + Ammonia (R00220, EC 4.3.1.19). Catalysed by threonine dehydratase: 126557936.
- Formaldehyde => Formate. S-Formylglutathione + H2O <=> Formate + Glutathione (R00527, EC 3.1.2.12). Catalysed by S-formylglutathione hydrolase: 126558734.
- Formaldehyde => Formate. S-(Hydroxymethyl)glutathione + NAD+ <=> S-Formylglutathione + NADH + H+ (R06983, EC 1.1.1.284). Catalysed by S-(hydroxymethyl)glutathione dehydrogenase / alcohol dehydrogenase: Fdh (126556162).
- D-Glucono-1,5-lactone => D-Gluconic acid. D-Glucono-1,5-lactone + H2O <=> D-Gluconic acid (R01519, EC 3.1.1.17). Catalysed by gluconolactonase: 126558412, 126565098, 126565099.

Name of this pathway: Carbon metabolism - Anopheles maculipalpis
KEGG pathway amap01200
Class: Pathway map

Modules complete in this genome
- Serine biosynthesis, glycerate-3P => serine (M00020)
- Citrate cycle, first carbon oxidation, oxaloacetate => 2-oxoglutarate (M00010)
- Citrate cycle, second carbon oxidation, 2-oxoglutarate => oxaloacetate (M00011)
- Glycolysis, core module involving three-carbon compounds (M00002)
- Pentose phosphate pathway (Pentose phosphate cycle) (M00004)
- PRPP biosynthesis, ribose-5P => PRPP (M00005)
- Pentose phosphate pathway, oxidative phase, glucose-6P => ribulose-5P (M00006)
- Glycolysis (Embden-Meyerhof pathway), glucose => pyruvate (M00001)
- Pentose phosphate pathway, non-oxidative phase, fructose-6P => ribose-5P (M00007)
- Citrate cycle (TCA cycle, Krebs cycle) (M00009)
- Malonate semialdehyde pathway, propanoyl-CoA => acetyl-CoA (M00013)
- Glycine cleavage system (M00621)
- Pyruvate oxidation, pyruvate => acetyl-CoA (M00307)
